Etoricoxib Metabolism (SMP0125575)

Organism: Homo sapiens
Category: Metabolic

References
PMID 19515014, PMID 29126136, PMID 11181494, PMID 3460094, PMID 3267210, PMID 2159463, PMID 14702039, PMID 15815621, PMID 15901346